One subsystem of SRR9206427.asm1 (Gibbons-Lab/2021_microbiome_course_data), a genome-scale metabolic model of an organism or community that the file does not name: 34 reactions and 7 genes.
The model file names no subsystems; reactions are grouped by the subsystem or pathway that their identifiers have in BiGG, VMH, KEGG or MetaCyc, so a group may be only a fragment of its pathway.

1. 2 5 diketo D gluconate transport via diffusion  extracellular to periplasm
   2,5-diketo-D-gluconate [extracellular space] ⇌ 2,5-diketo-D-gluconate [periplasm]

2. Ampicilin transport  extracellular
   Ampicillin [extracellular space] ⇌ Ampicillin [periplasm]

3. L Carnosine transport via diffusion  extracellular to periplasm
   L-Carnosine [extracellular space] ⇌ L-Carnosine [periplasm]

4. Chloramphenicol transport via TolC system
   Chloramphenicol [periplasm] + H+ [periplasm] → Chloramphenicol [extracellular space] + H+ [cytosol]
   Genes: k141_144_8 or (k141_277_151 and k141_420_162) or (k141_277_151 and k141_429_6) or (k141_277_151 and k141_420_161 and k141_429_6)

5. Co transport via diffusion (extracellular to periplasm)
   Carbon monoxide [extracellular space] ⇌ Carbon monoxide [periplasm]
   Genes: none (spontaneous)

6. Doxorubicin transport via TolC system
   Doxorubicin [periplasm] + H+ [periplasm] → Doxorubicin [extracellular space] + H+ [cytosol]
   Genes: (k141_277_151 and k141_420_162) or (k141_277_151 and k141_429_6)

7. Ferric-dicitrate transport via ton system (extracellular)
   Fe(III)dicitrate [extracellular space] + H+ [periplasm] → Fe(III)dicitrate [periplasm] + H+ [cytosol]
   Genes: k141_74_71

8. Fe-enterobactin transport via ton system (extracellular)
   Fe-enterobactin [extracellular space] + H+ [periplasm] → Fe-enterobactin [periplasm] + H+ [cytosol]
   Genes: k141_225_18

9. Fusidic acid transport via TolC system
   Fusidic acid [periplasm] + H+ [periplasm] → Fusidic acid [extracellular space] + H+ [cytosol]
   Genes: (k141_277_151 and k141_420_162) or (k141_277_151 and k141_429_6)

10. Maltohexaose transport via diffusion (extracellular to periplasm) irreversible
   Maltohexaose [extracellular space] → Maltohexaose [periplasm]

11. Cytosine transport in via diffusion
   5-Methylcytosine [extracellular space] ⇌ 5-Methylcytosine [periplasm]

12. M xylene  outer membrane porin transport
   M-Xylene [extracellular space] ⇌ M-Xylene [periplasm]

13. Nitrogen exchange, diffusion (extra-organism to periplasm)
   Nitrogen [extracellular space] ⇌ Nitrogen [periplasm]

14. 1  Phenyldecanoic acid transport via diffusion  extracellular to periplasm
   10 Phenyldecanoic acid [extracellular space] → 10 Phenyldecanoic acid [periplasm]

15. 7 Phenylheptanoic acid transport via diffusion  extracellular to periplasm
   7 Phenylheptanoic acid [extracellular space] → 7 Phenylheptanoic acid [periplasm]

16. 6 Phenylhexanoic transport via diffusion  extracellular to periplasm
   6 Phenylhexanoic acid [extracellular space] → 6 Phenylhexanoic acid [periplasm]

17. 9 Phenylnonanoic acid transport via diffusion  extracellular to periplasm
   9 Phenylnonanoic acid [extracellular space] → 9 Phenylnonanoic acid [periplasm]

18. 8 Phenyloctanoic acid transport via diffusion  extracellular to periplasm
   8 Phenyloctanoic acid [extracellular space] → 8 Phenyloctanoic acid [periplasm]

19. 5 Phenylvaleric acid transport via diffusion  extracellular to periplasm
   5 phenylvaleric acid [extracellular space] → 5 phenylvaleric acid [periplasm]

20. Propanol transport via diffusion (extracellular to periplasm)
   1-Propanol [extracellular space] ⇌ 1-Propanol [periplasm]

21. Pentanoate transport via diffusion (extracellular to periplasm)
   Pentanoate [extracellular space] ⇌ Pentanoate [periplasm]

22. P xylene  outer membrane porin transport
   P-methyltoluene [extracellular space] ⇌ P-methyltoluene [periplasm]

23. R 3 Hydroxy acid transport diffusion C50  extracellular to periplasm
   3 Hydroxypentanoic acid [periplasm] ⇌ 3 Hydroxypentanoic acid [extracellular space]

24. R 3 Hydroxyphenyl acid transport diffusion C50  extracellularperiplasm
   3 Hydroxy 5 phenylpentanoic acic [periplasm] ⇌ 3 Hydroxy 5 phenylpentanoic acic [extracellular space]

25. R 3 Hydroxyphenyl acid transport diffusion C60  extracellularperiplasm
   3 Hydroxy 6 phenylhexanoic acid [periplasm] ⇌ 3 Hydroxy 6 phenylhexanoic acid [extracellular space]

26. R 3 Hydroxyphenyl acid transport diffusion C80  extracellularperiplasm
   3 Hydroxy 8 phenyloctanoic acid [periplasm] ⇌ 3 Hydroxy 8 phenyloctanoic acid [extracellular space]

27. Salmochelin S4 Fe III transport via ton system extracellular
   H+ [periplasm] + Salmochelin-S4-Fe-III [extracellular space] → H+ [cytosol] + Salmochelin-S4-Fe-III [periplasm]
   Genes: k141_225_18

28. Trinitrotoluene transport via diffusion  extracellular to periplasm  irreversible
   2 4 6 Trinitrotoluene [extracellular space] → 2 4 6 Trinitrotoluene [periplasm]

29. Toluene  outer membrane porin transport
   Toluene [extracellular space] ⇌ Toluene [periplasm]

30. Tetracycline transport via TolC system
   H+ [periplasm] + Tetracycline [periplasm] → H+ [cytosol] + Tetracycline [extracellular space]
   Genes: k141_144_8 or (k141_277_151 and k141_420_162) or (k141_277_151 and k141_429_6) or (k141_277_151 and k141_420_161 and k141_429_6)

31. Novobiocin transport via diffusion (extracellular to periplasm)
   Novobiocin [extracellular space] ⇌ Novobiocin [periplasm]
   Genes: none (spontaneous)

32. Novobiocin transport via TolC system
   H+ [periplasm] + Novobiocin [periplasm] → H+ [cytosol] + Novobiocin [extracellular space]
   Genes: (k141_277_151 and k141_420_162) or (k141_277_151 and k141_429_6)

33. Protoheme transport irreversible out via diffusion (periplasm to extracellular)
   Protoheme [periplasm] → Protoheme [extracellular space]

34. Heme ton dependend transport system  extracellular to periplasm
   H+ [periplasm] + Protoheme [extracellular space] → H+ [cytosol] + Protoheme [periplasm]
   Genes: k141_225_18

Genes: k141_144_8, k141_277_151, k141_420_162, k141_429_6, k141_420_161, k141_74_71, k141_225_18

Subsystem: Transport, Outer Membrane